Glycolysis / Gluconeogenesis in Clostridium autoethanogenum
Subsystem of 84023.0 (lanl/friendlyNets), a genome-scale metabolic model of Clostridium autoethanogenum. It holds 12 reactions and 20 genes.
The model file names no subsystems; reactions are grouped by the subsystem or pathway that their identifiers have in BiGG, VMH, KEGG or MetaCyc, so a group may be only a fragment of its pathway.

1. ATP:oxaloacetate carboxy-lyase (transphosphorylating;phosphoenolpyruvate-forming), EC 4.1.1.49
   Oxaloacetate + ATP => CO2 + Phosphoenolpyruvate + ADP  (cytosol)
   Genes: WP_023162812.1

2. 2-phospho-D-glycerate hydro-lyase (phosphoenolpyruvate-forming), EC 4.2.1.11
   2-Phospho-D-glycerate <=> H2O + Phosphoenolpyruvate  (cytosol)
   Genes: WP_013240509.1

3. ATP:pyruvate 2-O-phosphotransferase, EC 2.7.1.40
   ATP + Pyruvate => ADP + Phosphoenolpyruvate + H+  (cytosol)
   Genes: WP_013237008.1

4. D-Glyceraldehyde-3-phosphate:NAD+ oxidoreductase(phosphorylating), EC 1.2.1.12, 1.2.1.59
   NAD + Phosphate + Glyceraldehyde3-phosphate <=> 1,3-Bisphospho-D-glycerate + NADH + H+  (cytosol)
   Genes: WP_013240513.1 or WP_013238005.1

5. ATP:3-phospho-D-glycerate 1-phosphotransferase, EC 2.7.2.3
   ATP + 3-Phosphoglycerate <=> ADP + 1,3-Bisphospho-D-glycerate  (cytosol)
   Genes: WP_013240512.1

6. beta-D-Glucose 6-phosphate ketol-isomerase, EC 5.3.1.9
   beta-D-Glucose 6-phosphate <=> D-fructose-6-phosphate  (cytosol)
   Genes: WP_023162303.1

7. D-glyceraldehyde-3-phosphate aldose-ketose-isomerase, EC 5.3.1.1
   Glyceraldehyde3-phosphate <=> Glycerone-phosphate  (cytosol)
   Genes: WP_023162456.1

8. 2-Phospho-D-glycerate 2,3-phosphomutase, EC 5.4.2.1, 5.4.2.11, 5.4.2.12
   2-Phospho-D-glycerate <=> 3-Phosphoglycerate  (cytosol)
   Genes: WP_023162455.1

9. Ethanol:NAD+ oxidoreductase, EC 1.1.1.1, 1.1.1.71
   Ethanol + NAD <=> NADH + H+ + Acetaldehyde  (cytosol)
   Genes: WP_013240217.1 or WP_013237065.1 or WP_023163372.1 or WP_023162104.1 or WP_023163273.1 or WP_023163373.1

10. pyruvate:thiamin diphosphate acetaldehydetransferase (decarboxylating), EC 1.2.4.1, 2.2.1.6, 4.1.1.1
   Pyruvate + TPP + H+ => 2-Hydroxyethyl-ThPP + CO2  (cytosol)
   Genes: WP_029170101.1 and (WP_023161687.1 or WP_023161820.1)

11. D-glucose 1-epimerase, EC 5.1.3.3
   D-Glucose <=> beta-D-Glucose  (cytosol)
   Genes: WP_013236813.1 or WP_023163451.1

12. alpha-D-Glucose 1-phosphate 1,6-phosphomutase, EC 5.4.2.2, 5.4.2.5
   Glucose-1-phosphate => D-glucose-6-phosphate  (cytosol)

Genes: WP_023162812.1, WP_013237008.1, WP_013240513.1, WP_013238005.1, WP_023162303.1, WP_023162456.1, WP_013240512.1, WP_023162455.1, WP_013240217.1, WP_013237065.1, WP_023163372.1, WP_023162104.1, WP_023163273.1, WP_023163373.1, WP_029170101.1, WP_023161687.1, WP_023161820.1, WP_013240509.1, WP_013236813.1, WP_023163451.1